4-aminobutanoate degradation II in an organism or community that the file does not name
Subsystem of output (mishakula-group/BioEMMA_article), a genome-scale metabolic model of an organism or community that the file does not name. It holds 3 reactions and 10 genes.

1. beta-alanine:2-oxoglutarate aminotransferase, EC 2.6.1.19
   2-Oxoglutarate + beta-Alanine <-> L-Glutamate + 3-Oxopropanoate  (cytosol)
   Genes: BJKHBEAE_00716 or BJKHBEAE_02898

2. 4-Aminobutanoate:2-oxoglutarate aminotransferase, EC 2.6.1.19
   2-Oxoglutarate + GABA <-> L-Glutamate + 4-Oxobutanoate  (cytosol)
   Genes: BJKHBEAE_00716 or BJKHBEAE_02898

3. Succinate-semialdehyde:NADP+ oxidoreductase, EC 1.2.1.79
   H2O + NADP + 4-Oxobutanoate -> 2 H+ + NADPH + Succinate  (cytosol)
   Genes: BJKHBEAE_00715 or BJKHBEAE_02900 or BJKHBEAE_02964 or BJKHBEAE_03328 or BJKHBEAE_03393 or BJKHBEAE_03969 or BJKHBEAE_04001 or BJKHBEAE_04169

Genes: BJKHBEAE_00715, BJKHBEAE_02900, BJKHBEAE_02964, BJKHBEAE_03328, BJKHBEAE_03393, BJKHBEAE_03969, BJKHBEAE_04001, BJKHBEAE_04169, BJKHBEAE_00716, BJKHBEAE_02898